MAPK signaling pathway - yeast in Rhodotorula toruloides
Subsystem of matlab_r5 (LabFisUFV/lista-GEM), a genome-scale metabolic model of Rhodotorula toruloides. It holds 6 reactions and 8 genes.

- UDP-D-glucose [cytoplasm] => (1->3)-beta-D-glucan [cell envelope] + H+ [cytoplasm] + UDP [cytoplasm]. 1,3-beta-glucan synthase (EC 2.4.1.34), encoded by RHTO_05280. Included by getModelFromHomology
- 2 hydrogen peroxide => 2 H2O + oxygen in the cytoplasm. catalase (EC 1.11.1.6), encoded by RHTO_01370. Included by getModelFromHomology
- 2 hydrogen peroxide => 2 H2O + oxygen in the peroxisome. catalase (EC 1.11.1.6), encoded by RHTO_01370 or RHTO_02929. Included by getModelFromHomology
- dihydroxyacetone phosphate + H+ + NADH => glycerol 3-phosphate + NAD in the cytoplasm. glycerol-3-phosphate dehydrogenase (NAD) (EC 1.1.1.8), encoded by RHTO_02273 or RHTO_08013. Included by getModelFromHomology
- dihydroxyacetone phosphate + H+ + NADH => glycerol 3-phosphate + NAD in the mitochondrion. glycerol-3-phosphate dehydrogenase (NAD) (EC 1.1.1.8), encoded by RHTO_02273 or RHTO_08013. Included by getModelFromHomology
- H+ + methylglyoxal + NADPH => (S)-lactaldehyde + NADP(+) in the cytoplasm. L-lactaldehyde:NADP+ 1-oxidoreductase (EC 1.1.1.-, 1.1.1.21, 1.1.1.265, 1.1.1.283), encoded by RHTO_00641 or RHTO_03406 or RHTO_03963. Included by getModelFromHomology

Genes: RHTO_05280, RHTO_01370, RHTO_02929, RHTO_02273, RHTO_08013, RHTO_00641, RHTO_03406, RHTO_03963